Pathway: Glycine, serine and threonine metabolism - Enterobacter sp. Crenshaw
KEGG pathway entc00260
Organism: Enterobacter sp. Crenshaw (Prokaryotes > Bacteria > Enterobacteria > Enterobacter)
Projected from a reference pathway through KEGG orthologs, so not all of it need apply to this organism.
Only part of this genome's gene assignments is listed here.
Class: Metabolism > Amino acid metabolism

Serine is derived from 3-phospho-D-glycerate, an intermediate of glycolysis, and glycine is derived from serine. Threonine is an essential amino acid, which animals cannot synthesize. In bacteria and plants, threonine is derived from aspartate.

Threonine biosynthesis, aspartate => homoserine => threonine (module M00018, complete in this genome)
1. L-Aspartate => 4-Phospho-L-aspartate. ATP + L-Aspartate <=> ADP + 4-Phospho-L-aspartate (R00480, EC 2.7.2.4). Catalysed by aspartate kinase: lysC (NWV12_01170); bifunctional aspartokinase / homoserine dehydrogenase 1: thrA (NWV12_03075).
2. 4-Phospho-L-aspartate => L-Aspartate 4-semialdehyde. L-Aspartate 4-semialdehyde + Orthophosphate + NADP+ <=> 4-Phospho-L-aspartate + NADPH + H+ (R02291, EC 1.2.1.11). Catalysed by aspartate-semialdehyde dehydrogenase: asd (NWV12_20540).
3. L-Aspartate 4-semialdehyde <=> L-Homoserine. L-Homoserine + NAD+ <=> L-Aspartate 4-semialdehyde + NADH + H+ (R01773, EC 1.1.1.3). Catalysed by bifunctional aspartokinase / homoserine dehydrogenase 1: thrA. Alternatively: L-Homoserine + NADP+ <=> L-Aspartate 4-semialdehyde + NADPH + H+ (R01775, EC 1.1.1.3). Catalysed by bifunctional aspartokinase / homoserine dehydrogenase 1: thrA.
4. L-Homoserine => O-Phospho-L-homoserine. ATP + L-Homoserine <=> ADP + O-Phospho-L-homoserine (R01771, EC 2.7.1.39). Catalysed by homoserine kinase: thrB (NWV12_03080).
5. O-Phospho-L-homoserine => L-Threonine. O-Phospho-L-homoserine + H2O <=> L-Threonine + Orthophosphate (R01466, EC 4.2.3.1). Catalysed by threonine synthase: thrC (NWV12_03085).

Betaine biosynthesis, choline => betaine (module M00555, complete in this genome)
1. Choline => Betaine aldehyde. Choline + Acceptor <=> Betaine aldehyde + Reduced acceptor (R01025, EC 1.1.99.1). Catalysed by choline dehydrogenase: betA (NWV12_05470).
2. Betaine aldehyde => Betaine. Betaine aldehyde + NAD+ + H2O <=> Betaine + NADH + 2 H+ (R02565, EC 1.2.1.8). Catalysed by betaine-aldehyde dehydrogenase: betB (NWV12_05475). Alternatively: Betaine aldehyde + NADP+ + H2O <=> Betaine + NADPH + 2 H+ (R02566, EC 1.2.1.8). Catalysed by betaine-aldehyde dehydrogenase: betB.

Serine biosynthesis, glycerate-3P => serine (module M00020, partly present)
1. 3-Phospho-D-glycerate <=> 3-Phosphonooxypyruvate. Reaction R01513.
2. 3-Phosphonooxypyruvate <=> O-Phospho-L-serine. O-Phospho-L-serine + 2-Oxoglutarate <=> 3-Phosphonooxypyruvate + L-Glutamate (R04173, EC 2.6.1.52). Catalysed by phosphoserine aminotransferase: serC (NWV12_07140).
3. O-Phospho-L-serine => L-Serine. O-Phospho-L-serine + H2O <=> L-Serine + Orthophosphate (R00582, EC 3.1.3.3). Catalysed by phosphoserine phosphatase: serB (NWV12_02980).

Glycine cleavage system (module M00621, partly present)
1. Glycine + Lipoylprotein => [Protein]-S8-aminomethyldihydrolipoyllysine + CO2. Reaction R03425.
2. [Protein]-S8-aminomethyldihydrolipoyllysine + Tetrahydrofolate <=> Dihydrolipoylprotein + 5,10-Methylenetetrahydrofolate + Ammonia (R04125, EC 2.1.2.10). Catalysed by glycine cleavage system T protein (aminomethyltransferase): gcvT (NWV12_18220).
3. Dihydrolipoylprotein => Lipoylprotein. Dihydrolipoylprotein + NAD+ <=> Lipoylprotein + NADH + H+ (R03815, EC 1.8.1.4). Catalysed by dihydrolipoyl dehydrogenase: lpdA (NWV12_03550).
4. From the substrate of step 2: Glycine + Tetrahydrofolate => Ammonia + 5,10-Methylenetetrahydrofolate. Glycine + Tetrahydrofolate + NAD+ <=> 5,10-Methylenetetrahydrofolate + Ammonia + CO2 + NADH + H+ (R01221, EC 1.4.1.27). Catalysed by dihydrolipoyl dehydrogenase: lpdA; glycine cleavage system T protein (aminomethyltransferase): gcvT; glycine cleavage system H protein: gcvH (NWV12_18215).

Further reactions
* L-Serine => Pyruvate. L-Serine <=> Pyruvate + Ammonia (R00220, EC 4.3.1.19). Catalysed by threonine dehydratase: tdcB (NWV12_19255), ilvA (NWV12_21295).
* L-Threonine <=> Glycine. L-Threonine <=> Glycine + Acetaldehyde (R00751, EC 4.1.2.48). Catalysed by threonine aldolase: ltaE (NWV12_06950).
* Glycine <=> L-2-Amino-3-oxobutanoic acid. Acetyl-CoA + Glycine <=> CoA + L-2-Amino-3-oxobutanoic acid (R00371, EC 2.3.1.29). Catalysed by glycine C-acetyltransferase: kbl (NWV12_00570).
* Aminoacetone => Methylglyoxal. Aminoacetone + H2O + Oxygen <=> Methylglyoxal + Ammonia + Hydrogen peroxide (R02529, EC 1.4.3.21). Catalysed by primary-amine oxidase: tynA (NWV12_10335).
* Glycine <=> L-Allothreonine. L-Allothreonine <=> Glycine + Acetaldehyde (R06171, EC 4.1.2.48). Catalysed by threonine aldolase: ltaE.
* L-Allothreonine => L-2-Amino-3-oxobutanoic acid. L-Allothreonine + NADP+ <=> L-2-Amino-3-oxobutanoic acid + NADPH + H+ (R10851, EC 1.1.1.381). Catalysed by 3-hydroxy acid dehydrogenase / malonic semialdehyde reductase: ydfG (NWV12_10265).
* L-Threonine => 2-Oxobutanoate. L-Threonine <=> 2-Oxobutanoate + Ammonia (R00996, EC 4.3.1.19). Catalysed by threonine dehydratase: tdcB, ilvA.
* L-Threonine => L-2-Amino-3-oxobutanoic acid. L-Threonine + NAD+ <=> L-2-Amino-3-oxobutanoic acid + NADH + H+ (R01465, EC 1.1.1.103). Catalysed by threonine 3-dehydrogenase: tdh (NWV12_00575).
* D-Serine <=> Pyruvate. D-Serine <=> Pyruvate + Ammonia (R00221, EC 4.3.1.18). Catalysed by D-serine dehydratase: dsdA (NWV12_00090).
* L-Serine => Phosphatidylserine. CDP-diacylglycerol + L-Serine <=> CMP + Phosphatidylserine (R01800, EC 2.7.8.8). Catalysed by CDP-diacylglycerol---serine O-phosphatidyltransferase: pssA (NWV12_16665).
* L-Serine => L-Tryptophan. L-Serine + Indoleglycerol phosphate <=> L-Tryptophan + D-Glyceraldehyde 3-phosphate + H2O (R02722, EC 4.2.1.20). Catalysed by tryptophan synthase alpha chain: trpA (NWV12_12375); tryptophan synthase beta chain: trpB (NWV12_12370).
* D-Glycerate <=> Hydroxypyruvate. D-Glycerate + NAD+ <=> Hydroxypyruvate + NADH + H+ (R01388, EC 1.1.1.81). Catalysed by glyoxylate/hydroxypyruvate/2-ketogluconate reductase: ghrB (NWV12_00840); glyoxylate/hydroxypyruvate reductase: ghrA (NWV12_07810).
* D-Glycerate <=> Hydroxypyruvate. D-Glycerate + NADP+ <=> Hydroxypyruvate + NADPH + H+ (R01392, EC 1.1.1.79, 1.1.1.81). Catalysed by glyoxylate/hydroxypyruvate/2-ketogluconate reductase: ghrB; glyoxylate/hydroxypyruvate reductase: ghrA.
* 2-Phospho-D-glycerate <=> 3-Phospho-D-glycerate (R01518, EC 5.4.2.11, 5.4.2.12). Catalysed by 2,3-bisphosphoglycerate-dependent phosphoglycerate mutase: gpmA (NWV12_06210); 2,3-bisphosphoglycerate-independent phosphoglycerate mutase: gpmM (NWV12_00605); 2,3-bisphosphoglycerate-dependent phosphoglycerate mutase: gpmB (NWV12_03025).

Modules complete in this genome
* Threonine biosynthesis, aspartate => homoserine => threonine (M00018)
* Betaine biosynthesis, choline => betaine (M00555)
